# Peptidoglycan biosynthesis - Bradyrhizobium sp. BF49
KEGG pathway brad00550
Organism: Bradyrhizobium sp. BF49 (Prokaryotes > Bacteria > Alphaproteobacteria > Bradyrhizobium)
Derived from the reference map by orthology, which does not show that the pathway is active here.
Class: Metabolism > Glycan biosynthesis and metabolism

## Reactions
* UDP-N-acetyl-alpha-D-glucosamine => UDP-N-acetyl-3-(1-carboxyvinyl)-D-glucosamine. Phosphoenolpyruvate + UDP-N-acetyl-alpha-D-glucosamine <=> UDP-N-acetyl-3-(1-carboxyvinyl)-D-glucosamine + Orthophosphate (R00660, EC 2.5.1.7). Catalysed by UDP-N-acetylglucosamine 1-carboxyvinyltransferase: BF49_0007, BF49_7332.
* UDP-N-acetyl-3-(1-carboxyvinyl)-D-glucosamine => UDP-N-acetylmuramate. UDP-N-acetylmuramate + NAD+ <=> UDP-N-acetyl-3-(1-carboxyvinyl)-D-glucosamine + NADH + H+ (R03191, EC 1.3.1.98). Catalysed by UDP-N-acetylmuramate dehydrogenase: BF49_5056.
* UDP-N-acetylmuramate => UDP-N-acetylmuramoyl-L-alanine. ATP + UDP-N-acetylmuramate + L-Alanine <=> ADP + Orthophosphate + UDP-N-acetylmuramoyl-L-alanine (R03193, EC 6.3.2.8). Catalysed by UDP-N-acetylmuramate--alanine ligase: BF49_5055.
* UDP-N-acetylmuramoyl-L-alanine => UDP-N-acetylmuramoyl-L-alanyl-D-glutamate. ATP + UDP-N-acetylmuramoyl-L-alanine + D-Glutamate <=> ADP + Orthophosphate + UDP-N-acetylmuramoyl-L-alanyl-D-glutamate (R02783, EC 6.3.2.9). Catalysed by UDP-N-acetylmuramoylalanine--D-glutamate ligase: BF49_5051.
* UDP-N-acetylmuramoyl-L-alanyl-gamma-D-glutamyl-L-lysine + D-Alanyl-D-alanine => UDPMurNAc(oyl-L-Ala-D-gamma-Glu-L-Lys-D-Ala-D-Ala). ATP + UDP-N-acetylmuramoyl-L-alanyl-gamma-D-glutamyl-L-lysine + D-Alanyl-D-alanine <=> ADP + Orthophosphate + UDPMurNAc(oyl-L-Ala-D-gamma-Glu-L-Lys-D-Ala-D-Ala) (R04573, EC 6.3.2.10). Catalysed by UDP-N-acetylmuramoyl-tripeptide--D-alanyl-D-alanine ligase: BF49_5049.
* UDPMurNAc(oyl-L-Ala-D-gamma-Glu-L-Lys-D-Ala-D-Ala) + di-trans,poly-cis-Undecaprenyl phosphate => MurAc(oyl-L-Ala-D-gamma-Glu-L-Lys-D-Ala-D-Ala)-diphospho-undecaprenol. UDPMurNAc(oyl-L-Ala-D-gamma-Glu-L-Lys-D-Ala-D-Ala) + di-trans,poly-cis-Undecaprenyl phosphate <=> UMP + MurAc(oyl-L-Ala-D-gamma-Glu-L-Lys-D-Ala-D-Ala)-diphospho-undecaprenol (R05629, EC 2.7.8.13). Catalysed by phospho-N-acetylmuramoyl-pentapeptide-transferase: BF49_5050.
* MurAc(oyl-L-Ala-D-gamma-Glu-L-Lys-D-Ala-D-Ala)-diphospho-undecaprenol => Undecaprenyl-diphospho-N-acetylmuramoyl-(N-acetylglucosamine)-L-alanyl-gamma-D-glutamyl-L-lysyl-D-alanyl-D-alanine. MurAc(oyl-L-Ala-D-gamma-Glu-L-Lys-D-Ala-D-Ala)-diphospho-undecaprenol + UDP-N-acetyl-alpha-D-glucosamine <=> Undecaprenyl-diphospho-N-acetylmuramoyl-(N-acetylglucosamine)-L-alanyl-gamma-D-glutamyl-L-lysyl-D-alanyl-D-alanine + UDP (R05662, EC 2.4.1.227). Catalysed by UDP-N-acetylglucosamine--N-acetylmuramyl-(pentapeptide) pyrophosphoryl-undecaprenol N-acetylglucosamine transferase: BF49_5054.
* UDP-N-acetylmuramoyl-L-alanyl-D-glutamate => UDP-N-acetylmuramoyl-L-alanyl-gamma-D-glutamyl-meso-2,6-diaminopimelate. ATP + UDP-N-acetylmuramoyl-L-alanyl-D-glutamate + meso-2,6-Diaminoheptanedioate <=> ADP + Orthophosphate + UDP-N-acetylmuramoyl-L-alanyl-gamma-D-glutamyl-meso-2,6-diaminopimelate (R02788, EC 6.3.2.13). Catalysed by UDP-N-acetylmuramoyl-L-alanyl-D-glutamate--2,6-diaminopimelate ligase: BF49_5048.
* UDP-N-acetylmuramoyl-L-alanyl-gamma-D-glutamyl-meso-2,6-diaminopimelate + D-Alanyl-D-alanine => UDP-N-acetylmuramoyl-L-alanyl-D-glutamyl-6-carboxy-L-lysyl-D-alanyl-D-alanine. ATP + UDP-N-acetylmuramoyl-L-alanyl-gamma-D-glutamyl-meso-2,6-diaminopimelate + D-Alanyl-D-alanine <=> ADP + Orthophosphate + UDP-N-acetylmuramoyl-L-alanyl-D-glutamyl-6-carboxy-L-lysyl-D-alanyl-D-alanine (R04617, EC 6.3.2.10). Catalysed by UDP-N-acetylmuramoyl-tripeptide--D-alanyl-D-alanine ligase: BF49_5049.
* UDP-N-acetylmuramoyl-L-alanyl-D-glutamyl-6-carboxy-L-lysyl-D-alanyl-D-alanine + di-trans,poly-cis-Undecaprenyl phosphate => Undecaprenyl-diphospho-N-acetylmuramoyl-L-alanyl-D-glutamyl-meso-2,6-diaminopimeloyl-D-alanyl-D-alanine. UDP-N-acetylmuramoyl-L-alanyl-D-glutamyl-6-carboxy-L-lysyl-D-alanyl-D-alanine + di-trans,poly-cis-Undecaprenyl phosphate <=> UMP + Undecaprenyl-diphospho-N-acetylmuramoyl-L-alanyl-D-glutamyl-meso-2,6-diaminopimeloyl-D-alanyl-D-alanine (R05630, EC 2.7.8.13). Catalysed by phospho-N-acetylmuramoyl-pentapeptide-transferase: BF49_5050.
* Undecaprenyl-diphospho-N-acetylmuramoyl-L-alanyl-D-glutamyl-meso-2,6-diaminopimeloyl-D-alanyl-D-alanine => Undecaprenyl-diphospho-N-acetylmuramoyl-(N-acetylglucosamine)-L-alanyl-D-glutamyl-meso-2,6-diaminopimeloyl-D-alanyl-D-alanine. Undecaprenyl-diphospho-N-acetylmuramoyl-L-alanyl-D-glutamyl-meso-2,6-diaminopimeloyl-D-alanyl-D-alanine + UDP-N-acetyl-alpha-D-glucosamine <=> Undecaprenyl-diphospho-N-acetylmuramoyl-(N-acetylglucosamine)-L-alanyl-D-glutamyl-meso-2,6-diaminopimeloyl-D-alanyl-D-alanine + UDP (R05032, EC 2.4.1.227). Catalysed by UDP-N-acetylglucosamine--N-acetylmuramyl-(pentapeptide) pyrophosphoryl-undecaprenol N-acetylglucosamine transferase: BF49_5054.
* UDP-N-acetyl-3-(1-carboxyvinyl)-D-glucosamine => UDP-N-acetylmuramate. UDP-N-acetylmuramate + NADP+ <=> UDP-N-acetyl-3-(1-carboxyvinyl)-D-glucosamine + NADPH + H+ (R03192, EC 1.3.1.98). Catalysed by UDP-N-acetylmuramate dehydrogenase: BF49_5056.
* D-Alanine <=> D-Alanyl-D-alanine. ATP + 2 D-Alanine <=> ADP + Orthophosphate + D-Alanyl-D-alanine (R01150, EC 6.3.2.4). Catalysed by D-alanine-D-alanine ligase: BF49_2984, BF49_5057.
* trans,trans-Farnesyl diphosphate => di-trans,poly-cis-Undecaprenyl diphosphate. trans,trans-Farnesyl diphosphate + 8 Isopentenyl diphosphate <=> di-trans,poly-cis-Undecaprenyl diphosphate + 8 Diphosphate (R06447, EC 2.5.1.31). Catalysed by undecaprenyl diphosphate synthase: BF49_6705, BF49_7303.
* di-trans,poly-cis-Undecaprenyl diphosphate => di-trans,poly-cis-Undecaprenyl phosphate. di-trans,poly-cis-Undecaprenyl diphosphate + H2O <=> di-trans,poly-cis-Undecaprenyl phosphate + Orthophosphate (R05627, EC 3.6.1.27). Catalysed by undecaprenyl-diphosphatase: BF49_0125.

## Other genes on the map
* BF49_7239: Monofunctional biosynthetic peptidoglycan transglycosylase EC 242 [K03814; EC 2.4.99.28]
* BF49_0741: Multimodular transpeptidasetransglycosylase EC 241129 EC 34 [K05366; EC 2.4.99.28, 3.4.16.4]
* BF49_1585: Multimodular transpeptidasetransglycosylase EC 241129 EC 34 [K05366; EC 2.4.99.28, 3.4.16.4]
* BF49_7276: Multimodular transpeptidasetransglycosylase EC 241129 EC 34 [K05366; EC 2.4.99.28, 3.4.16.4]
* BF49_7076: Penicillininsensitive transglycosylase EC 242 transpeptidase PBP1C [K05367; EC 2.4.99.28]
* BF49_5053: Cell division protein FtsW [K03588; EC 2.4.99.28]
* BF49_5047: Cell division protein FtsI Peptidoglycan synthetase EC 241129 [K03587; EC 3.4.16.4]
* BF49_6987: DalanylDalanine carboxypeptidase EC 34164 [K07258; EC 3.4.16.4]
